A KEGG organism pathway
Organism: Enterobacter lignolyticus G5 (Prokaryotes > Bacteria > Enterobacteria > Pluralibacter)
The steps and any description are KEGG's general ones. This genome's genes are matched to them by orthology.

[Interactions and regulation (reference wiring, genes placed by orthology)]
- Cobamide coenzyme activates AO703_17390 [MUT].
- Cobamide coenzyme binds AO703_17395 [MMAA].
- AO703_17395 [MMAA] binds AO703_17390 [MUT].

[Genes]
- AO703_17395: protein kinase [K07588; EC 3.6.5.-]
- AO703_17390: methylmalonyl-CoA mutase [K01847; EC 5.4.99.2]
- metH (AO703_01225): methionine synthase [K00548; EC 2.1.1.13]

The pathway described above: Cobalamin transport and metabolism - Enterobacter lignolyticus G5
KEGG pathway kle04980
Class: Organismal Systems > Digestive system
